Terpenoid backbone biosynthesis in Gardnerella vaginalis
Subsystem of 2702.495 (emmamglass/bacterialvaginosis_interactions), a genome-scale metabolic model of Gardnerella vaginalis. It holds 9 reactions and 6 genes.
The model file names no subsystems; reactions are grouped by the subsystem or pathway that their identifiers have in BiGG, VMH, KEGG or MetaCyc, so a group may be only a fragment of its pathway.
The model names genes by KEGG entries, such as tfr:BR63_04245. These are probably homologs, not this organism's own genes.

- 1-Hydroxy-2-methyl-2-butenyl 4-diphosphate + NADH + H+ => DMAPP + H2O + NAD in the cytosol. (E)-4-hydroxy-3-methylbut-2-en-1-yl diphosphate reductase (EC 1.17.1.2), encoded by tfr:BR63_04245.
- Isopentenyldiphosphate + DMAPP => PPi + H+ + Geranyldiphosphate in the cytosol. (2E,6E)-farnesyl diphosphate synthetase (EC 2.5.1.1), encoded by gva:HMPREF0424_0690.
- Geranyldiphosphate + Isopentenyldiphosphate => Farnesyldiphosphate + PPi + H+ in the cytosol. (2E,6E)-farnesyl diphosphate synthase (EC 2.5.1.10), encoded by gva:HMPREF0424_0690.
- Isopentenyldiphosphate + Farnesyldiphosphate => Geranylgeranyl diphosphate + PPi + H+ in the cytosol. Trans,Trans-Farnesyl-Diphosphate:Isopentenyl-Diphosphate Farnesyltranstransferase (EC 2.5.1.29), encoded by gva:HMPREF0424_0690.
- Isopentenyldiphosphate <=> DMAPP in the cytosol. Isopentenylpyrophosphate Isomerase (EC 5.3.3.2), encoded by gva:HMPREF0424_0314.
- NADPH + H+ + 1-Hydroxy-2-methyl-2-butenyl 4-diphosphate => H2O + NADP + Isopentenyldiphosphate in the cytosol. (E)-4-hydroxy-3-methylbut-2-en-1-yl diphosphate reductase (EC 1.17.1.2), encoded by tfr:BR63_04245.
- 7 Isopentenyldiphosphate + trans,trans,cis-Geranylgeranyl diphosphate => Bactoprenyl diphosphate + 7 PPi + 7 H+ in the cytosol. Di-Trans,Poly-Cis-Decaprenyl-Diphosphate:Isopentenyl-Diphosphate (EC 2.5.1.31), encoded by gvg:HMPREF0421_20508.
- 5-diphosphomevalonate + ATP => Isopentenyldiphosphate + ADP + Phosphate + CO2 in the cytosol. Atp:(R)-5-Diphosphomevalonate Carboxy-Lyase (Adding Atp; Isopentenyl-Diphosphate-Forming) (EC 4.1.1.33), encoded by gva:HMPREF0424_0313.
- Mevalonic acid + 2 NAD + CoA <=> 2 NADH + 2 H+ + HMG-CoA in the cytosol. Hydroxymethylglutaryl-Coa Reductase (EC 1.1.1.88), encoded by gva:HMPREF0424_0360.